Triacylglycerol Degradation TG(18:3(6Z,9Z,12Z)/16:0/18:3(6Z,9Z,12Z)) (SMP0013193, PW014057)

Organism: Arabidopsis thaliana
Category: Metabolite Pathway / Metabolic

Description:
In higher plants, the primary seed storage reserve is triacylglycerol rather than carbohydrates. Thus, triacylglycerol degradation is an important pathway from which plants obtain energy for growth. First, triacylglycerol lipase, an enzyme localized to the oil body (storage vacuole) membrane, catalyzes the conversion of a triglyceride into a 1,2-diglyceride. Second, the predicted enzyme diglyceride lipase (coloured orange in the image) is theorized to catalyze the conversion of a 1,2-diglyceride iinto a 2-acylglycerol. Third, a 2-acylglycerol is spontaneously converted into a 1-monoglyceride. Fourth, acylhydrolase catalyzes the conversion of a 1-monoglyceride into glycerol. Fifth, glycerol kinase catalyzes the conversion of glycerol into glycerol 3-phosphate. Sixth, glycerol-3-phosphate dehydrogenase (coloured dark green in the image), localized to the mitochondrial inner membrane, catalyzes the conversion of glycerol 3-phosphate into glycerone phosphate.

Proteins:
glycerol kinase (NHO1, Q9M8L4); acylhydrolase (DSEL, O49523); glycerol 3-phosphate transporter (?, Z0Z000); glycerol-3-phosphate dehydrogenase (SDP6, Q9SS48); diglyceride lipase (?, Z0Z000); triacylglycerol lipase (SDP1, Q9LZA6)

Metabolites:
Adenosine diphosphate; Adenosine triphosphate; DG(18:3(6Z,9Z,12Z)/16:0/0:0); Gamma-Linolenic acid; Glycerol; Glycerol 3-phosphate; Glycerone phosphate; Hydrogen Ion; MG(0:0/16:0/0:0); MG(16:0/0:0/0:0); Palmitic acid; TG(18:3(6Z,9Z,12Z)/16:0/18:3(6Z,9Z,12Z)); Water; an electron-transfer quinone; electron-transfer quinol

Steps:
1. Water + TG(18:3(6Z,9Z,12Z)/16:0/18:3(6Z,9Z,12Z)) => Gamma-Linolenic acid + DG(18:3(6Z,9Z,12Z)/16:0/0:0) + Hydrogen Ion; catalyst: triacylglycerol lipase (SDP1); EC 3.1.1.3
2. Water + DG(18:3(6Z,9Z,12Z)/16:0/0:0) => Gamma-Linolenic acid + Hydrogen Ion + MG(0:0/16:0/0:0); catalyst: diglyceride lipase (?); EC 3.1.1.34/3.1.1.79
3. MG(0:0/16:0/0:0) => MG(16:0/0:0/0:0); spontaneous
4. Water + MG(16:0/0:0/0:0) => Glycerol + Palmitic acid + Hydrogen Ion; catalyst: acylhydrolase (DSEL); EC 3.1.1.23
5. Glycerol + Adenosine triphosphate <=> Adenosine diphosphate + Hydrogen Ion + Glycerol 3-phosphate; catalyst: glycerol kinase (NHO1); EC 2.7.1.30
6. Transport: Glycerol 3-phosphate [Cytosol] => Glycerol 3-phosphate [Mitochondrial Inner Membrane]; transporter: glycerol 3-phosphate transporter (?)
7. Glycerol 3-phosphate + an electron-transfer quinone => Glycerone phosphate + electron-transfer quinol; catalyst: glycerol-3-phosphate dehydrogenase (SDP6); EC 1.1.5.3

Linked pathways:
diacylglycerol and triacylglycerol biosynthesis via TG(18:3(6Z,9Z,12Z)/16:0/18:3(6Z,9Z,12Z))

References:
PMID 22303259, PMID 21477884, PMID 14756771, PMID 12586344, PMID 11130712, PMID 27862469, PMID 11130713